AGORA 1.03 Bradyrhizobium japonicum USDA 6: Nitrogen metabolism
Organism: Bradyrhizobium japonicum USDA 6
14 reactions and 24 genes.

- Cyanate + H2O → Carbamate in the cytosol. carbamate hydro-lyase, encoded by g.23376.CDS.4686.
- Carbamate + 2 H+ ⇌ CO2 + Ammonium in the cytosol. carbamate hydro-lyase, encoded by g.23376.CDS.4686.
- 2 H+ [cytosol] + Nitrate [cytosol] + Ubiquinol-8 [cytosol] → H2O [cytosol] + 2 H+ [extracellular space] + Nitrite [cytosol] + Ubiquinone-8 [cytosol]. Nitrate reductase (Ubiquinol-8), encoded by (g.23376.CDS.7922 or g.23376.CDS.5216) or g.23376.CDS.2378 or (unknown gene and g.23376.CDS.2477 and unknown gene and g.23376.CDS.2662).
- 6 Oxidized ferredoxin + 4 H2O + 2 Ammonium ⇌ 6 Reduced ferredoxin + 4 H+ + 2 Nitrite in the cytosol. Ferredoxin--nitrite reductase (EC 1.7.7.1), encoded by g.23376.CDS.5354.
- 16 ATP + 8 Reduced ferredoxin + 16 H2O + 2 Nitrogen → 16 ADP + 8 Oxidized ferredoxin + 2 Hydrogen + 12 H+ + 4 Ammonium + 16 phosphate in the cytosol. Nitrogenase, encoded by g.23376.CDS.8102 or g.23376.CDS.8373 or g.23376.CDS.8191.
- H2O + Nitric oxide + Oxidized azurin ⇌ 2 H+ + Nitrite + Reduced azurin in the cytosol. Reduced azurin oxygen oxidoreductase, encoded by g.23376.CDS.2910.
- 2 H+ [cytosol] + Menaquinol 8 [cytosol] + Nitrate [cytosol] → H2O [cytosol] + 2 H+ [extracellular space] + Menaquinone 8 [cytosol] + Nitrite [cytosol]. Nitrate reductase (Menaquinol-8), encoded by g.23376.CDS.7356 or (g.23376.CDS.5216 or g.23376.CDS.7922) or g.23376.CDS.2378.
- Menaquinol 8 [cytosol] + Nitrate [extracellular space] → H2O [extracellular space] + Menaquinone 8 [cytosol] + Nitrite [extracellular space]. Respiratory nitrate reductase, periplasmic (Menaquinol), encoded by 1037409.3.peg.2387 and 1037409.3.peg.2388 and 1037409.3.peg.2389 and 1037409.3.peg.2390 and 1037409.3.peg.2391.
- 2 H+ [extracellular space] + Menaquinol 8 [cytosol] + 2 Nitrite [extracellular space] → 2 H2O [extracellular space] + Menaquinone 8 [cytosol] + 2 Nitric oxide [extracellular space]. NO-forming nitrite reductase, copper containing (Menaquinol), encoded by 1037409.3.peg.2343.
- 2 Nitric oxide [extracellular space] + Ubiquinol-8 [cytosol] → H2O [extracellular space] + Nitrous oxide [extracellular space] + Ubiquinone-8 [cytosol]. Nitric oxide reductase (Menaquinol), encoded by 1037409.3.peg.6574 and 1037409.3.peg.6575 and 1037409.3.peg.6576 and 1037409.3.peg.6577.
- 2 H+ [extracellular space] + 2 Nitrite [extracellular space] + Ubiquinol-8 [cytosol] → 2 H2O [extracellular space] + 2 Nitric oxide [extracellular space] + Ubiquinone-8 [cytosol]. NO-forming nitrite reductase, copper containing (Ubiquinol), encoded by 1037409.3.peg.2343.
- Nitrate [extracellular space] + Ubiquinol-8 [cytosol] → H2O [extracellular space] + Nitrite [extracellular space] + Ubiquinone-8 [cytosol]. Respiratory nitrate reductase, periplasmic (Ubiquinol), encoded by 1037409.3.peg.2387 and 1037409.3.peg.2388 and 1037409.3.peg.2389 and 1037409.3.peg.2390 and 1037409.3.peg.2391.
- H+ + NADH + Nitrate → H2O + NAD+ + Nitrite in the cytosol. nitrate reductase NADH, encoded by 1037409.3.peg.5153 and 1037409.3.peg.7010.
- H+ + NADPH + Nitrate → H2O + NADP+ + Nitrite in the cytosol. nitrate reductase NADPH, encoded by 1037409.3.peg.5153 and 1037409.3.peg.7010.